Glyoxylate and dicarboxylate metabolism in Streptococcus agalactiae CCUG 19094
Subsystem of AGORA2 Streptococcus agalactiae CCUG 19094, a genome-scale metabolic model of Streptococcus agalactiae CCUG 19094, version 2.01. It holds 5 reactions and 6 genes.

reaction | equation | compartment | EC | gene rule | PMID
Glycoaldehyde:CO2 ligase | Carbon dioxide + glycolaldehyde => proton + 3-hydroxypyruvate | cytosol | 4.1.1.40 | SAG0051_RS115540 or QOR44_RS02390 | -
hydroxypyruvate isomerase | 3-hydroxypyruvate <=> 2-Hydroxy-3-oxopropanoate | cytosol | 5.3.1.22 | lacA or WP_000686152.1 | -
Glyoxylate Oxidase | glyoxylate + Water + Nicotinamide adenine dinucleotide => 2 proton + Nicotinamide adenine dinucleotide - reduced + oxalate(2-) | cytosol | - | WP_000323650.1 | -
Glycolate dehydrogenase (NAD) | glyoxylate + proton + Nicotinamide adenine dinucleotide - reduced => glycolate + Nicotinamide adenine dinucleotide | cytosol | 1.1.1.26 | (SAG0051_RS119860 and SAG0051_RS119860) or SAG0051_RS119860 | -
Glycolate Dehydrogenase (NADP) | glyoxylate + proton + Nicotinamide adenine dinucleotide phosphate - reduced => glycolate + Nicotinamide adenine dinucleotide phosphate | cytosol | 1.1.1.79 | SAG0051_RS119860 and SAG0051_RS119860 | -

Genes: SAG0051_RS115540, QOR44_RS02390, WP_000323650.1, SAG0051_RS119860, lacA, WP_000686152.1